One subsystem of blankName (saracardoso/Metabolic_Models), a genome-scale metabolic model of Homo sapiens: 4034 reactions and 586 genes (part 6 of 20).

854. MAR05891
   citrulline [cytosol] + Na+ [extracellular] + valine [extracellular] → citrulline [extracellular] + Na+ [cytosol] + valine [cytosol]
   Genes: SLC7A6
   Evidence: PMID 14770309, 14770310

855. MAR05984
   citrulline [extracellular] + threonine [cytosol] → citrulline [cytosol] + threonine [extracellular]
   Genes: SLC7A9 and SLC7A6 and SLC3A1
   Evidence: PMID 14770309, 14770310

856. MAR05896
   citrulline [cytosol] + Na+ [extracellular] + threonine [extracellular] → citrulline [extracellular] + Na+ [cytosol] + threonine [cytosol]
   Genes: SLC7A6
   Evidence: PMID 14770309, 14770310

857. MAR05985
   citrulline [extracellular] + homoserine [cytosol] → citrulline [cytosol] + homoserine [extracellular]
   Genes: SLC7A9 and SLC7A6 and SLC3A1
   Evidence: PMID 14770309, 14770310

858. MAR05901
   citrulline [cytosol] + homoserine [extracellular] + Na+ [extracellular] → citrulline [extracellular] + homoserine [cytosol] + Na+ [cytosol]
   Genes: SLC7A6
   Evidence: PMID 14770309, 14770310

859. MAR05986
   citrulline [extracellular] + isoleucine [cytosol] → citrulline [cytosol] + isoleucine [extracellular]
   Genes: SLC7A9 and SLC7A6 and SLC3A1
   Evidence: PMID 14770309, 14770310

860. MAR05906
   citrulline [cytosol] + isoleucine [extracellular] + Na+ [extracellular] → citrulline [extracellular] + isoleucine [cytosol] + Na+ [cytosol]
   Genes: SLC7A6
   Evidence: PMID 14770309, 14770310

861. MAR05092
   isoleucine [cytosol] → isoleucine [extracellular]
   Genes: (SLC7A8 and SLC3A2) or SLC7A2 or SLC7A5 or SLC36A1 or SLC7A1 or SLC43A1 or SLC7A7 or SLC7A3 or SLC43A2
   Evidence: PMID 12930836, 16288981, 911815, 10049700, 10574970, 11389679, 11557028, 11564694, 12824232, 14574404 Closed in the default model.

862. MAR05316
   isoleucine [extracellular] + Na+ [extracellular] → isoleucine [cytosol] + Na+ [cytosol]
   Genes: SLC6A15 or SLC6A19 or SLC6A14
   Evidence: PMID 12930836, 17322374 Closed in the default model.

863. MAR05472
   glycine [cytosol] + isoleucine [extracellular] ⇌ glycine [extracellular] + isoleucine [cytosol]
   Genes: SLC7A5
   Evidence: PMID 14770309, 14770310

864. MAR05320
   glycine [extracellular] + Na+ [extracellular] → glycine [cytosol] + Na+ [cytosol]
   Genes: SLC38A1 or SLC38A2 or SLC38A4 or SLC6A19 or SLC6A14
   Evidence: PMID 12845534, 10823827, 11452978, 15632147 Closed in the default model.

865. MAR05460
   glycine [cytosol] + serine [extracellular] ⇌ glycine [extracellular] + serine [cytosol]
   Genes: SLC7A5 or SLC7A10 or SLC3A2
   Evidence: PMID 14770309, 14770310

866. MAR05462
   glycine [cytosol] + tryptophan [extracellular] ⇌ glycine [extracellular] + tryptophan [cytosol]
   Genes: SLC7A5
   Evidence: PMID 14770309, 14770310

867. MAR05463
   glycine [cytosol] + phenylalanine [extracellular] ⇌ glycine [extracellular] + phenylalanine [cytosol]
   Genes: SLC7A5
   Evidence: PMID 14770309, 14770310

868. MAR05464
   glycine [cytosol] + tyrosine [extracellular] ⇌ glycine [extracellular] + tyrosine [cytosol]
   Genes: SLC7A5
   Evidence: PMID 14770309, 14770310

869. MAR05466
   glycine [cytosol] + leucine [extracellular] ⇌ glycine [extracellular] + leucine [cytosol]
   Genes: SLC7A5
   Evidence: PMID 14770309, 14770310

870. MAR05467
   glycine [cytosol] + proline [extracellular] ⇌ glycine [extracellular] + proline [cytosol]
   Genes: SLC7A5
   Evidence: PMID 14770309, 14770310

871. MAR05469
   glycine [cytosol] + valine [extracellular] ⇌ glycine [extracellular] + valine [cytosol]
   Genes: SLC7A5
   Evidence: PMID 14770309, 14770310

872. MAR05470
   glycine [cytosol] + threonine [extracellular] ⇌ glycine [extracellular] + threonine [cytosol]
   Genes: SLC7A5 or SLC7A10 or SLC3A2
   Evidence: PMID 14770309, 14770310

873. MAR05471
   glycine [cytosol] + homoserine [extracellular] ⇌ glycine [extracellular] + homoserine [cytosol]
   Genes: SLC7A5
   Evidence: PMID 14770309, 14770310

874. MAR05588
   glutamine [cytosol] + glycine [extracellular] + Na+ [extracellular] → glutamine [extracellular] + glycine [cytosol] + Na+ [cytosol]
   Genes: SLC7A6 or SLC7A5
   Evidence: PMID 14770309, 14770310

875. MAR05493
   glutamine [cytosol] + leucine [extracellular] ⇌ glutamine [extracellular] + leucine [cytosol]
   Genes: SLC7A5
   Evidence: PMID 14770309, 14770310

876. MAR05494
   glutamine [cytosol] + proline [extracellular] ⇌ glutamine [extracellular] + proline [cytosol]
   Genes: SLC7A5
   Evidence: PMID 14770309, 14770310

877. MAR05496
   glutamine [cytosol] + valine [extracellular] ⇌ glutamine [extracellular] + valine [cytosol]
   Genes: SLC7A5
   Evidence: PMID 14770309, 14770310

878. MAR05497
   glutamine [cytosol] + threonine [extracellular] ⇌ glutamine [extracellular] + threonine [cytosol]
   Genes: SLC7A5 or SLC7A10 or SLC3A2
   Evidence: PMID 14770309, 14770310

879. MAR05498
   glutamine [cytosol] + homoserine [extracellular] ⇌ glutamine [extracellular] + homoserine [cytosol]
   Genes: SLC7A5
   Evidence: PMID 14770309, 14770310

880. MAR05499
   glutamine [cytosol] + isoleucine [extracellular] ⇌ glutamine [extracellular] + isoleucine [cytosol]
   Genes: SLC7A5
   Evidence: PMID 14770309, 14770310

881. MAR05617
   glutamine [extracellular] + glycine [cytosol] + Na+ [extracellular] → glutamine [cytosol] + glycine [extracellular] + Na+ [cytosol]
   Genes: SLC7A6 or SLC7A5
   Evidence: PMID 14770309, 14770310

882. MAR05634
   glutamine [cytosol] + Na+ [extracellular] + serine [extracellular] → glutamine [extracellular] + Na+ [cytosol] + serine [cytosol]
   Genes: SLC7A6 or SLC1A5
   Evidence: PMID 14770309, 14770310

883. MAR05619
   glutamine [extracellular] + Na+ [extracellular] + serine [cytosol] → glutamine [cytosol] + Na+ [cytosol] + serine [extracellular]
   Genes: SLC7A6 or SLC1A5
   Evidence: PMID 14770309, 14770310

884. MAR05649
   glutamine [cytosol] + methionine [extracellular] + Na+ [extracellular] → glutamine [extracellular] + methionine [cytosol] + Na+ [cytosol]
   Genes: SLC7A6 or SLC7A5
   Evidence: PMID 14770309, 14770310

885. MAR05620
   glutamine [extracellular] + methionine [cytosol] + Na+ [extracellular] → glutamine [cytosol] + methionine [extracellular] + Na+ [cytosol]
   Genes: SLC7A6 or SLC7A5
   Evidence: PMID 14770309, 14770310

886. MAR05664
   glutamine [cytosol] + Na+ [extracellular] + tryptophan [extracellular] → glutamine [extracellular] + Na+ [cytosol] + tryptophan [cytosol]
   Genes: SLC7A6 or SLC7A5
   Evidence: PMID 14770309, 14770310

887. MAR05621
   glutamine [extracellular] + Na+ [extracellular] + tryptophan [cytosol] → glutamine [cytosol] + Na+ [cytosol] + tryptophan [extracellular]
   Genes: SLC7A6 or SLC7A5
   Evidence: PMID 14770309, 14770310

888. MAR05679
   glutamine [cytosol] + Na+ [extracellular] + phenylalanine [extracellular] → glutamine [extracellular] + Na+ [cytosol] + phenylalanine [cytosol]
   Genes: SLC7A6
   Evidence: PMID 14770309, 14770310

889. MAR05622
   glutamine [extracellular] + Na+ [extracellular] + phenylalanine [cytosol] → glutamine [cytosol] + Na+ [cytosol] + phenylalanine [extracellular]
   Genes: SLC7A6 or SLC7A5
   Evidence: PMID 14770309, 14770310

890. MAR05694
   glutamine [cytosol] + Na+ [extracellular] + tyrosine [extracellular] → glutamine [extracellular] + Na+ [cytosol] + tyrosine [cytosol]
   Genes: SLC7A6
   Evidence: PMID 14770309, 14770310

891. MAR05623
   glutamine [extracellular] + Na+ [extracellular] + tyrosine [cytosol] → glutamine [cytosol] + Na+ [cytosol] + tyrosine [extracellular]
   Genes: SLC7A6 or SLC7A5
   Evidence: PMID 14770309, 14770310

892. MAR05709
   cysteine [extracellular] + glutamine [cytosol] + Na+ [extracellular] → cysteine [cytosol] + glutamine [extracellular] + Na+ [cytosol]
   Genes: SLC7A6 or SLC1A5 or SLC1A4
   Evidence: PMID 14770309, 14770310 Closed in the default model.

893. MAR05553
   cysteine [cytosol] + valine [extracellular] ⇌ cysteine [extracellular] + valine [cytosol]
   Genes: SLC7A5
   Evidence: PMID 14770309, 14770310

894. MAR05554
   cysteine [cytosol] + threonine [extracellular] ⇌ cysteine [extracellular] + threonine [cytosol]
   Genes: SLC7A5
   Evidence: PMID 14770309, 14770310

895. MAR05555
   cysteine [cytosol] + homoserine [extracellular] ⇌ cysteine [extracellular] + homoserine [cytosol]
   Genes: SLC7A5
   Evidence: PMID 14770309, 14770310

896. MAR05556
   cysteine [cytosol] + isoleucine [extracellular] ⇌ cysteine [extracellular] + isoleucine [cytosol]
   Genes: SLC7A5
   Evidence: PMID 14770309, 14770310

897. MAR05707
   cysteine [extracellular] + glycine [cytosol] + Na+ [extracellular] → cysteine [cytosol] + glycine [extracellular] + Na+ [cytosol]
   Genes: SLC7A6
   Evidence: PMID 14770309, 14770310

898. MAR05594
   cysteine [cytosol] + glycine [extracellular] + Na+ [extracellular] → cysteine [extracellular] + glycine [cytosol] + Na+ [cytosol]
   Genes: SLC7A6 or SLC7A5
   Evidence: PMID 14770309, 14770310

899. MAR05710
   cysteine [extracellular] + Na+ [extracellular] + serine [cytosol] → cysteine [cytosol] + Na+ [cytosol] + serine [extracellular]
   Genes: SLC7A6 or SLC1A5 or SLC1A4
   Evidence: PMID 14770309, 14770310 Closed in the default model.

900. MAR05624
   cysteine [cytosol] + glutamine [extracellular] + Na+ [extracellular] → cysteine [extracellular] + glutamine [cytosol] + Na+ [cytosol]
   Genes: SLC7A6 or SLC1A5
   Evidence: PMID 14770309, 14770310

901. MAR05711
   cysteine [extracellular] + methionine [cytosol] + Na+ [extracellular] → cysteine [cytosol] + methionine [extracellular] + Na+ [cytosol]
   Genes: SLC7A6
   Evidence: PMID 14770309, 14770310

902. MAR05639
   cysteine [cytosol] + Na+ [extracellular] + serine [extracellular] → cysteine [extracellular] + Na+ [cytosol] + serine [cytosol]
   Genes: SLC7A6 or SLC1A5 or SLC1A4
   Evidence: PMID 14770309, 14770310 Closed in the default model.

903. MAR05712
   cysteine [extracellular] + Na+ [extracellular] + tryptophan [cytosol] → cysteine [cytosol] + Na+ [cytosol] + tryptophan [extracellular]
   Genes: SLC7A6
   Evidence: PMID 14770309, 14770310

904. MAR05654
   cysteine [cytosol] + methionine [extracellular] + Na+ [extracellular] → cysteine [extracellular] + methionine [cytosol] + Na+ [cytosol]
   Genes: SLC7A6 or SLC7A5
   Evidence: PMID 14770309, 14770310

905. MAR05713
   cysteine [extracellular] + Na+ [extracellular] + phenylalanine [cytosol] → cysteine [cytosol] + Na+ [cytosol] + phenylalanine [extracellular]
   Genes: SLC7A6
   Evidence: PMID 14770309, 14770310

906. MAR05669
   cysteine [cytosol] + Na+ [extracellular] + tryptophan [extracellular] → cysteine [extracellular] + Na+ [cytosol] + tryptophan [cytosol]
   Genes: SLC7A6 or SLC7A5
   Evidence: PMID 14770309, 14770310

907. MAR05714
   cysteine [extracellular] + Na+ [extracellular] + tyrosine [cytosol] → cysteine [cytosol] + Na+ [cytosol] + tyrosine [extracellular]
   Genes: SLC7A6
   Evidence: PMID 14770309, 14770310

908. MAR05684
   cysteine [cytosol] + Na+ [extracellular] + phenylalanine [extracellular] → cysteine [extracellular] + Na+ [cytosol] + phenylalanine [cytosol]
   Genes: SLC7A6
   Evidence: PMID 14770309, 14770310

909. MAR05715
   cysteine [extracellular] + leucine [cytosol] + Na+ [extracellular] → cysteine [cytosol] + leucine [extracellular] + Na+ [cytosol]
   Genes: SLC7A6
   Evidence: PMID 14770309, 14770310

910. MAR05699
   cysteine [cytosol] + Na+ [extracellular] + tyrosine [extracellular] → cysteine [extracellular] + Na+ [cytosol] + tyrosine [cytosol]
   Genes: SLC7A6
   Evidence: PMID 14770309, 14770310

911. MAR05716
   cysteine [extracellular] + Na+ [extracellular] + proline [cytosol] → cysteine [cytosol] + Na+ [cytosol] + proline [extracellular]
   Genes: SLC7A6
   Evidence: PMID 14770309, 14770310

912. MAR05730
   cysteine [cytosol] + leucine [extracellular] + Na+ [extracellular] → cysteine [extracellular] + leucine [cytosol] + Na+ [cytosol]
   Genes: SLC7A6
   Evidence: PMID 14770309, 14770310

913. MAR05718
   cysteine [extracellular] + Na+ [extracellular] + valine [cytosol] → cysteine [cytosol] + Na+ [cytosol] + valine [extracellular]
   Genes: SLC7A6
   Evidence: PMID 14770309, 14770310

914. MAR05745
   cysteine [cytosol] + Na+ [extracellular] + proline [extracellular] → cysteine [extracellular] + Na+ [cytosol] + proline [cytosol]
   Genes: SLC7A6
   Evidence: PMID 14770309, 14770310

915. MAR05719
   cysteine [extracellular] + Na+ [extracellular] + threonine [cytosol] → cysteine [cytosol] + Na+ [cytosol] + threonine [extracellular]
   Genes: SLC7A6 or SLC1A5 or SLC1A4 or SLC7A11
   Evidence: PMID 14770309, 14770310 Closed in the default model.

916. MAR05775
   cysteine [cytosol] + Na+ [extracellular] + valine [extracellular] → cysteine [extracellular] + Na+ [cytosol] + valine [cytosol]
   Genes: SLC7A6
   Evidence: PMID 14770309, 14770310

917. MAR05720
   cysteine [extracellular] + homoserine [cytosol] + Na+ [extracellular] → cysteine [cytosol] + homoserine [extracellular] + Na+ [cytosol]
   Genes: SLC7A6
   Evidence: PMID 14770309, 14770310

918. MAR05790
   cysteine [cytosol] + Na+ [extracellular] + threonine [extracellular] → cysteine [extracellular] + Na+ [cytosol] + threonine [cytosol]
   Genes: SLC7A6 or SLC1A5 or SLC1A4
   Evidence: PMID 14770309, 14770310 Closed in the default model.

919. MAR05721
   cysteine [extracellular] + isoleucine [cytosol] + Na+ [extracellular] → cysteine [cytosol] + isoleucine [extracellular] + Na+ [cytosol]
   Genes: SLC7A6
   Evidence: PMID 14770309, 14770310

920. MAR05805
   cysteine [cytosol] + homoserine [extracellular] + Na+ [extracellular] → cysteine [extracellular] + homoserine [cytosol] + Na+ [cytosol]
   Genes: SLC7A6
   Evidence: PMID 14770309, 14770310

921. MAR05867
   cysteine [extracellular] + lysine [cytosol] + Na+ [extracellular] → cysteine [cytosol] + lysine [extracellular] + Na+ [cytosol]
   Genes: SLC7A6
   Evidence: PMID 14770309, 14770310

922. MAR05820
   cysteine [cytosol] + isoleucine [extracellular] + Na+ [extracellular] → cysteine [extracellular] + isoleucine [cytosol] + Na+ [cytosol]
   Genes: SLC7A6
   Evidence: PMID 14770309, 14770310

923. MAR05869
   cysteine [extracellular] + Na+ [extracellular] + ornithine [cytosol] → cysteine [cytosol] + Na+ [cytosol] + ornithine [extracellular]
   Genes: SLC7A6
   Evidence: PMID 14770309, 14770310

924. MAR05915
   cysteine [cytosol] + lysine [extracellular] → cysteine [extracellular] + lysine [cytosol]
   Genes: SLC7A9 and SLC7A6 and SLC3A1
   Evidence: PMID 14770309, 14770310

925. MAR05870
   cysteine [extracellular] + histidine [cytosol] + Na+ [extracellular] → cysteine [cytosol] + histidine [extracellular] + Na+ [cytosol]
   Genes: SLC7A6
   Evidence: PMID 14770309, 14770310

926. MAR05947
   cysteine [cytosol] + ornithine [extracellular] → cysteine [extracellular] + ornithine [cytosol]
   Genes: SLC7A9 and SLC7A6 and SLC3A1
   Evidence: PMID 14770309, 14770310

927. MAR06377
   cysteine [extracellular] + Na+ [extracellular] → cysteine [cytosol] + Na+ [cytosol]
   Genes: SLC6A15 or SLC1A5 or SLC1A4 or SLC38A4 or SLC6A19 or SLC6A14
   Evidence: PMID 12845534, 10823827, 11452978, 15632147 Closed in the default model.

928. MAR05963
   cysteine [cytosol] + histidine [extracellular] → cysteine [extracellular] + histidine [cytosol]
   Genes: SLC7A9 and SLC7A6 and SLC3A1
   Evidence: PMID 14770309, 14770310

929. MAR09599
   chloride [extracellular] + cysteine [extracellular] + 2 Na+ [extracellular] → chloride [cytosol] + cysteine [cytosol] + 2 Na+ [cytosol]
   Genes: SLC6A9 or SLC6A14 Closed in the default model.

930. MAR05121
   cysteine [cytosol] → cysteine [mitochondria]
   Evidence: PMID 911815, 12930836, 16288981

931. Transport of L-Cysteine with Symport of Sodium And Antiport of Proton by Snat5 Transporter
   cysteine [extracellular] + H+ [cytosol] + Na+ [extracellular] ⇌ cysteine [cytosol] + H+ [extracellular] + Na+ [cytosol]
   Genes: SLC38A5
   Evidence: PMID 12845534, 4652039, 18195088

932. Cysteine Transport by B0At3
   chloride [extracellular] + cysteine [extracellular] + Na+ [extracellular] → chloride [cytosol] + cysteine [cytosol] + Na+ [cytosol]
   Genes: CLTRN and SLC6A18 Closed in the default model.

933. MAR05070
   histidine [cytosol] → histidine [extracellular]
   Genes: (SLC7A8 and SLC3A2) or SLC7A2 or SLC7A5 or SLC36A1 or SLC7A1 or SLC43A1 or SLC7A7 or SLC7A3 or SLC43A2
   Evidence: PMID 14770310, 11004451, 15465786, 16082501, 17466261, 7718542, 10049700, 10072483, 10391915, 10574970, 11311135, 11389679, 11557028, 11564694, 11742812, 11827462, 12117417, 12824232, 14574404, 7690540, 9751058, 9759917, 12883891, 16288981, 1904693, 4424190, 6432599, 9868191 Closed in the default model.

934. MAR05333
   histidine [extracellular] + Na+ [extracellular] → histidine [cytosol] + Na+ [cytosol]
   Genes: SLC38A2 or SLC38A4 or SLC6A14
   Evidence: PMID 10823827, 12845534 Closed in the default model.

935. MAR05580
   histidine [cytosol] + lysine [extracellular] ⇌ histidine [extracellular] + lysine [cytosol]
   Genes: SLC7A6 or SLC7A5
   Evidence: PMID 14770309, 14770310

936. MAR05335
   H+ [cytosol] + histidine [extracellular] + 2 Na+ [extracellular] → H+ [extracellular] + histidine [cytosol] + 2 Na+ [cytosol]
   Genes: SLC38A3 Closed in the default model.

937. MAR05585
   histidine [cytosol] + ornithine [extracellular] ⇌ histidine [extracellular] + ornithine [cytosol]
   Genes: SLC7A6 or SLC7A5
   Evidence: PMID 14770309, 14770310

938. MAR05955
   glycine [cytosol] + histidine [extracellular] → glycine [extracellular] + histidine [cytosol]
   Genes: SLC7A9 and SLC7A6 and SLC3A1
   Evidence: PMID 14770309, 14770310

939. MAR05589
   glycine [extracellular] + Na+ [extracellular] + serine [cytosol] → glycine [cytosol] + Na+ [cytosol] + serine [extracellular]
   Genes: SLC7A6 or SLC7A5
   Evidence: PMID 14770309, 14770310

940. MAR05632
   glycine [cytosol] + Na+ [extracellular] + serine [extracellular] → glycine [extracellular] + Na+ [cytosol] + serine [cytosol]
   Genes: SLC7A6 or SLC7A5
   Evidence: PMID 14770309, 14770310

941. MAR05590
   glycine [extracellular] + methionine [cytosol] + Na+ [extracellular] → glycine [cytosol] + methionine [extracellular] + Na+ [cytosol]
   Genes: SLC7A6 or SLC7A5
   Evidence: PMID 14770309, 14770310

942. MAR05647
   glycine [cytosol] + methionine [extracellular] + Na+ [extracellular] → glycine [extracellular] + methionine [cytosol] + Na+ [cytosol]
   Genes: SLC7A6 or SLC7A5
   Evidence: PMID 14770309, 14770310

943. MAR05591
   glycine [extracellular] + Na+ [extracellular] + tryptophan [cytosol] → glycine [cytosol] + Na+ [cytosol] + tryptophan [extracellular]
   Genes: SLC7A6 or SLC7A5
   Evidence: PMID 14770309, 14770310

944. MAR05662
   glycine [cytosol] + Na+ [extracellular] + tryptophan [extracellular] → glycine [extracellular] + Na+ [cytosol] + tryptophan [cytosol]
   Genes: SLC7A6 or SLC7A5
   Evidence: PMID 14770309, 14770310

945. MAR05592
   glycine [extracellular] + Na+ [extracellular] + phenylalanine [cytosol] → glycine [cytosol] + Na+ [cytosol] + phenylalanine [extracellular]
   Genes: SLC7A6 or SLC7A5
   Evidence: PMID 14770309, 14770310

946. MAR05677
   glycine [cytosol] + Na+ [extracellular] + phenylalanine [extracellular] → glycine [extracellular] + Na+ [cytosol] + phenylalanine [cytosol]
   Genes: SLC7A6
   Evidence: PMID 14770309, 14770310

947. MAR05593
   glycine [extracellular] + Na+ [extracellular] + tyrosine [cytosol] → glycine [cytosol] + Na+ [cytosol] + tyrosine [extracellular]
   Genes: SLC7A6 or SLC7A5
   Evidence: PMID 14770309, 14770310

948. MAR05692
   glycine [cytosol] + Na+ [extracellular] + tyrosine [extracellular] → glycine [extracellular] + Na+ [cytosol] + tyrosine [cytosol]
   Genes: SLC7A6
   Evidence: PMID 14770309, 14770310

949. MAR05595
   glycine [extracellular] + leucine [cytosol] + Na+ [extracellular] → glycine [cytosol] + leucine [extracellular] + Na+ [cytosol]
   Genes: SLC7A6 or SLC7A5
   Evidence: PMID 14770309, 14770310

950. MAR05722
   glycine [cytosol] + leucine [extracellular] + Na+ [extracellular] → glycine [extracellular] + leucine [cytosol] + Na+ [cytosol]
   Genes: SLC7A6
   Evidence: PMID 14770309, 14770310

951. MAR05596
   glycine [extracellular] + Na+ [extracellular] + proline [cytosol] → glycine [cytosol] + Na+ [cytosol] + proline [extracellular]
   Genes: SLC7A6 or SLC7A5
   Evidence: PMID 14770309, 14770310

952. MAR05737
   glycine [cytosol] + Na+ [extracellular] + proline [extracellular] → glycine [extracellular] + Na+ [cytosol] + proline [cytosol]
   Genes: SLC7A6
   Evidence: PMID 14770309, 14770310

953. MAR05598
   glycine [extracellular] + Na+ [extracellular] + valine [cytosol] → glycine [cytosol] + Na+ [cytosol] + valine [extracellular]
   Genes: SLC7A6 or SLC7A5
   Evidence: PMID 14770309, 14770310

954. MAR05767
   glycine [cytosol] + Na+ [extracellular] + valine [extracellular] → glycine [extracellular] + Na+ [cytosol] + valine [cytosol]
   Genes: SLC7A6
   Evidence: PMID 14770309, 14770310

955. MAR05599
   glycine [extracellular] + Na+ [extracellular] + threonine [cytosol] → glycine [cytosol] + Na+ [cytosol] + threonine [extracellular]
   Genes: SLC7A6 or SLC7A5
   Evidence: PMID 14770309, 14770310

956. MAR05782
   glycine [cytosol] + Na+ [extracellular] + threonine [extracellular] → glycine [extracellular] + Na+ [cytosol] + threonine [cytosol]
   Genes: SLC7A6
   Evidence: PMID 14770309, 14770310

957. MAR05600
   glycine [extracellular] + homoserine [cytosol] + Na+ [extracellular] → glycine [cytosol] + homoserine [extracellular] + Na+ [cytosol]
   Genes: SLC7A6 or SLC7A5
   Evidence: PMID 14770309, 14770310

958. MAR05797
   glycine [cytosol] + homoserine [extracellular] + Na+ [extracellular] → glycine [extracellular] + homoserine [cytosol] + Na+ [cytosol]
   Genes: SLC7A6
   Evidence: PMID 14770309, 14770310

959. MAR05601
   glycine [extracellular] + isoleucine [cytosol] + Na+ [extracellular] → glycine [cytosol] + isoleucine [extracellular] + Na+ [cytosol]
   Genes: SLC7A6 or SLC7A5
   Evidence: PMID 14770309, 14770310

960. MAR05812
   glycine [cytosol] + isoleucine [extracellular] + Na+ [extracellular] → glycine [extracellular] + isoleucine [cytosol] + Na+ [cytosol]
   Genes: SLC7A6
   Evidence: PMID 14770309, 14770310

961. MAR05827
   glycine [extracellular] + lysine [cytosol] + Na+ [extracellular] → glycine [cytosol] + lysine [extracellular] + Na+ [cytosol]
   Genes: SLC7A6
   Evidence: PMID 14770309, 14770310

962. MAR05907
   glycine [cytosol] + lysine [extracellular] → glycine [extracellular] + lysine [cytosol]
   Genes: SLC7A9 and SLC7A6 and SLC3A1
   Evidence: PMID 14770309, 14770310

963. MAR05829
   glycine [extracellular] + Na+ [extracellular] + ornithine [cytosol] → glycine [cytosol] + Na+ [cytosol] + ornithine [extracellular]
   Genes: SLC7A6
   Evidence: PMID 14770309, 14770310

964. MAR05939
   glycine [cytosol] + ornithine [extracellular] → glycine [extracellular] + ornithine [cytosol]
   Genes: SLC7A9 and SLC7A6 and SLC3A1
   Evidence: PMID 14770309, 14770310

965. MAR05830
   glycine [extracellular] + histidine [cytosol] + Na+ [extracellular] → glycine [cytosol] + histidine [extracellular] + Na+ [cytosol]
   Genes: SLC7A6
   Evidence: PMID 14770309, 14770310

966. MAR07644
   D-alanine [cytosol] + glycine [extracellular] ⇌ D-alanine [extracellular] + glycine [cytosol]
   Genes: SLC7A10 and SLC3A2

967. MAR07645
   D-alanine [extracellular] + H+ [extracellular] → D-alanine [cytosol] + H+ [cytosol]
   Genes: SLC36A1 Closed in the default model.

968. MAR07643
   D-alanine [cytosol] + glutamine [extracellular] → D-alanine [extracellular] + glutamine [cytosol]
   Genes: SLC7A10 and SLC3A2 Closed in the default model.

969. MAR09190
   D-alanine [extracellular] → D-alanine [cytosol]
   Genes: SLC7A10 and SLC3A2 Closed in the default model.

970. MAR07646
   D-alanine [cytosol] → D-alanine [peroxisome]
   Genes: SLC36A1 Closed in the default model.

971. MAR05724
   glutamine [cytosol] + leucine [extracellular] + Na+ [extracellular] → glutamine [extracellular] + leucine [cytosol] + Na+ [cytosol]
   Genes: SLC7A6
   Evidence: PMID 14770309, 14770310

972. MAR05625
   glutamine [extracellular] + leucine [cytosol] + Na+ [extracellular] → glutamine [cytosol] + leucine [extracellular] + Na+ [cytosol]
   Genes: SLC7A6 or SLC7A5
   Evidence: PMID 14770309, 14770310

973. MAR05739
   glutamine [cytosol] + Na+ [extracellular] + proline [extracellular] → glutamine [extracellular] + Na+ [cytosol] + proline [cytosol]
   Genes: SLC7A6
   Evidence: PMID 14770309, 14770310

974. MAR05626
   glutamine [extracellular] + Na+ [extracellular] + proline [cytosol] → glutamine [cytosol] + Na+ [cytosol] + proline [extracellular]
   Genes: SLC7A6 or SLC7A5
   Evidence: PMID 14770309, 14770310

975. MAR05769
   glutamine [cytosol] + Na+ [extracellular] + valine [extracellular] → glutamine [extracellular] + Na+ [cytosol] + valine [cytosol]
   Genes: SLC7A6
   Evidence: PMID 14770309, 14770310

976. MAR05628
   glutamine [extracellular] + Na+ [extracellular] + valine [cytosol] → glutamine [cytosol] + Na+ [cytosol] + valine [extracellular]
   Genes: SLC7A6 or SLC7A5
   Evidence: PMID 14770309, 14770310

977. MAR05784
   glutamine [cytosol] + Na+ [extracellular] + threonine [extracellular] → glutamine [extracellular] + Na+ [cytosol] + threonine [cytosol]
   Genes: SLC7A6 or SLC1A5
   Evidence: PMID 14770309, 14770310

978. MAR05629
   glutamine [extracellular] + Na+ [extracellular] + threonine [cytosol] → glutamine [cytosol] + Na+ [cytosol] + threonine [extracellular]
   Genes: SLC7A6 or SLC1A5
   Evidence: PMID 14770309, 14770310

979. MAR05799
   glutamine [cytosol] + homoserine [extracellular] + Na+ [extracellular] → glutamine [extracellular] + homoserine [cytosol] + Na+ [cytosol]
   Genes: SLC7A6
   Evidence: PMID 14770309, 14770310

980. MAR05630
   glutamine [extracellular] + homoserine [cytosol] + Na+ [extracellular] → glutamine [cytosol] + homoserine [extracellular] + Na+ [cytosol]
   Genes: SLC7A6 or SLC7A5
   Evidence: PMID 14770309, 14770310

981. MAR05814
   glutamine [cytosol] + isoleucine [extracellular] + Na+ [extracellular] → glutamine [extracellular] + isoleucine [cytosol] + Na+ [cytosol]
   Genes: SLC7A6
   Evidence: PMID 14770309, 14770310

982. MAR05631
   glutamine [extracellular] + isoleucine [cytosol] + Na+ [extracellular] → glutamine [cytosol] + isoleucine [extracellular] + Na+ [cytosol]
   Genes: SLC7A6 or SLC7A5
   Evidence: PMID 14770309, 14770310

983. MAR05909
   glutamine [cytosol] + lysine [extracellular] → glutamine [extracellular] + lysine [cytosol]
   Genes: SLC7A9 and SLC7A6 and SLC3A1
   Evidence: PMID 14770309, 14770310

984. MAR05837
   glutamine [extracellular] + lysine [cytosol] + Na+ [extracellular] → glutamine [cytosol] + lysine [extracellular] + Na+ [cytosol]
   Genes: SLC7A6
   Evidence: PMID 14770309, 14770310

985. MAR05941
   glutamine [cytosol] + ornithine [extracellular] → glutamine [extracellular] + ornithine [cytosol]
   Genes: SLC7A9 and SLC7A6 and SLC3A1
   Evidence: PMID 14770309, 14770310

986. MAR05839
   glutamine [extracellular] + Na+ [extracellular] + ornithine [cytosol] → glutamine [cytosol] + Na+ [cytosol] + ornithine [extracellular]
   Genes: SLC7A6
   Evidence: PMID 14770309, 14770310

987. MAR05957
   glutamine [cytosol] + histidine [extracellular] → glutamine [extracellular] + histidine [cytosol]
   Genes: SLC7A9 and SLC7A6 and SLC3A1
   Evidence: PMID 14770309, 14770310

988. MAR05840
   glutamine [extracellular] + histidine [cytosol] + Na+ [extracellular] → glutamine [cytosol] + histidine [extracellular] + Na+ [cytosol]
   Genes: SLC7A6
   Evidence: PMID 14770309, 14770310

989. MAR05101
   glutamine [cytosol] + H+ [inner mitochondria] → glutamine [mitochondria] + H+ [mitochondria]
   Evidence: PMID 11004451, 2015813

990. MAR05102
   glutamine [mitochondria] + H+ [inner mitochondria] → glutamine [cytosol] + H+ [mitochondria] Closed in the default model.

991. L-Glutamine Transport via Electroneutral Transporter
   glutamine [cytosol] → glutamine [mitochondria] Closed in the default model.

992. MAR05958
   histidine [extracellular] + serine [cytosol] → histidine [cytosol] + serine [extracellular]
   Genes: SLC7A9 and SLC7A6 and SLC3A1
   Evidence: PMID 14770309, 14770310

993. MAR05845
   histidine [cytosol] + Na+ [extracellular] + serine [extracellular] → histidine [extracellular] + Na+ [cytosol] + serine [cytosol]
   Genes: SLC7A6
   Evidence: PMID 14770309, 14770310

994. MAR05959
   histidine [extracellular] + methionine [cytosol] → histidine [cytosol] + methionine [extracellular]
   Genes: SLC7A9 and SLC7A6 and SLC3A1
   Evidence: PMID 14770309, 14770310

995. MAR05850
   histidine [cytosol] + methionine [extracellular] + Na+ [extracellular] → histidine [extracellular] + methionine [cytosol] + Na+ [cytosol]
   Genes: SLC7A6
   Evidence: PMID 14770309, 14770310

996. MAR05960
   histidine [extracellular] + tryptophan [cytosol] → histidine [cytosol] + tryptophan [extracellular]
   Genes: SLC7A9 and SLC7A6 and SLC3A1
   Evidence: PMID 14770309, 14770310

997. MAR05855
   histidine [cytosol] + Na+ [extracellular] + tryptophan [extracellular] → histidine [extracellular] + Na+ [cytosol] + tryptophan [cytosol]
   Genes: SLC7A6
   Evidence: PMID 14770309, 14770310

998. MAR05961
   histidine [extracellular] + phenylalanine [cytosol] → histidine [cytosol] + phenylalanine [extracellular]
   Genes: SLC7A9 and SLC7A6 and SLC3A1
   Evidence: PMID 14770309, 14770310

999. MAR05860
   histidine [cytosol] + Na+ [extracellular] + phenylalanine [extracellular] → histidine [extracellular] + Na+ [cytosol] + phenylalanine [cytosol]
   Genes: SLC7A6
   Evidence: PMID 14770309, 14770310

1000. MAR05962
   histidine [extracellular] + tyrosine [cytosol] → histidine [cytosol] + tyrosine [extracellular]
   Genes: SLC7A9 and SLC7A6 and SLC3A1
   Evidence: PMID 14770309, 14770310

1001. MAR05865
   histidine [cytosol] + Na+ [extracellular] + tyrosine [extracellular] → histidine [extracellular] + Na+ [cytosol] + tyrosine [cytosol]
   Genes: SLC7A6
   Evidence: PMID 14770309, 14770310

1002. MAR05964
   histidine [extracellular] + leucine [cytosol] → histidine [cytosol] + leucine [extracellular]
   Genes: SLC7A9 and SLC7A6 and SLC3A1
   Evidence: PMID 14770309, 14770310

1003. MAR05875
   histidine [cytosol] + leucine [extracellular] + Na+ [extracellular] → histidine [extracellular] + leucine [cytosol] + Na+ [cytosol]
   Genes: SLC7A6
   Evidence: PMID 14770309, 14770310

1004. MAR05965
   histidine [extracellular] + proline [cytosol] → histidine [cytosol] + proline [extracellular]
   Genes: SLC7A9 and SLC7A6 and SLC3A1
   Evidence: PMID 14770309, 14770310

1005. MAR05880
   histidine [cytosol] + Na+ [extracellular] + proline [extracellular] → histidine [extracellular] + Na+ [cytosol] + proline [cytosol]
   Genes: SLC7A6
   Evidence: PMID 14770309, 14770310

1006. MAR05967
   histidine [extracellular] + valine [cytosol] → histidine [cytosol] + valine [extracellular]
   Genes: SLC7A9 and SLC7A6 and SLC3A1
   Evidence: PMID 14770309, 14770310

1007. MAR05890
   histidine [cytosol] + Na+ [extracellular] + valine [extracellular] → histidine [extracellular] + Na+ [cytosol] + valine [cytosol]
   Genes: SLC7A6
   Evidence: PMID 14770309, 14770310

1008. MAR05968
   histidine [extracellular] + threonine [cytosol] → histidine [cytosol] + threonine [extracellular]
   Genes: SLC7A9 and SLC7A6 and SLC3A1
   Evidence: PMID 14770309, 14770310

1009. MAR05895
   histidine [cytosol] + Na+ [extracellular] + threonine [extracellular] → histidine [extracellular] + Na+ [cytosol] + threonine [cytosol]
   Genes: SLC7A6
   Evidence: PMID 14770309, 14770310

1010. MAR05969
   histidine [extracellular] + homoserine [cytosol] → histidine [cytosol] + homoserine [extracellular]
   Genes: SLC7A9 and SLC7A6 and SLC3A1
   Evidence: PMID 14770309, 14770310

1011. MAR05900
   histidine [cytosol] + homoserine [extracellular] + Na+ [extracellular] → histidine [extracellular] + homoserine [cytosol] + Na+ [cytosol]
   Genes: SLC7A6
   Evidence: PMID 14770309, 14770310

1012. MAR05970
   histidine [extracellular] + isoleucine [cytosol] → histidine [cytosol] + isoleucine [extracellular]
   Genes: SLC7A9 and SLC7A6 and SLC3A1
   Evidence: PMID 14770309, 14770310

1013. MAR05905
   histidine [cytosol] + isoleucine [extracellular] + Na+ [extracellular] → histidine [extracellular] + isoleucine [cytosol] + Na+ [cytosol]
   Genes: SLC7A6
   Evidence: PMID 14770309, 14770310

1014. MAR06384
   H+ [cytosol] + histidine [extracellular] + Na+ [extracellular] → H+ [extracellular] + histidine [cytosol] + Na+ [cytosol]
   Genes: SLC38A5 or SLC38A2 or SLC6A14
   Evidence: PMID 12845534 Closed in the default model.

1015. MAR06303
   H+ [cytosol] + histidine [cytosol] + lysine [mitochondria] → H+ [mitochondria] + histidine [mitochondria] + lysine [cytosol]
   Genes: SLC25A2
   Evidence: PMID 14598172 Closed in the default model.

1016. MAR06304
   histidine [mitochondria] + lysine [cytosol] + H+ [inner mitochondria] → H+ [mitochondria] + histidine [cytosol] + lysine [mitochondria]
   Genes: SLC25A2
   Evidence: PMID 14598172 Closed in the default model.

1017. MAR06313
   H+ [cytosol] + histidine [cytosol] + ornithine [mitochondria] → H+ [mitochondria] + histidine [mitochondria] + ornithine [cytosol]
   Genes: SLC25A15 or SLC25A2
   Evidence: PMID 14598172 Closed in the default model.

1018. MAR06314
   histidine [mitochondria] + ornithine [cytosol] + H+ [inner mitochondria] → H+ [mitochondria] + histidine [cytosol] + ornithine [mitochondria]
   Genes: SLC25A15 or SLC25A2
   Evidence: PMID 14598172 Closed in the default model.

1019. MAR06316
   citrulline [mitochondria] + histidine [cytosol] + H+ [inner mitochondria] → citrulline [cytosol] + H+ [mitochondria] + histidine [mitochondria]
   Genes: SLC25A2
   Evidence: PMID 14598172 Closed in the default model.

1020. MAR06305
   citrulline [cytosol] + H+ [cytosol] + lysine [mitochondria] → citrulline [mitochondria] + H+ [mitochondria] + lysine [cytosol]
   Genes: SLC25A2
   Evidence: PMID 14598172 Closed in the default model.

1021. MAR06306
   citrulline [mitochondria] + lysine [cytosol] + H+ [inner mitochondria] → citrulline [cytosol] + H+ [mitochondria] + lysine [mitochondria]
   Genes: SLC25A2
   Evidence: PMID 14598172 Closed in the default model.

1022. MAR06315
   citrulline [cytosol] + histidine [mitochondria] + H+ [inner mitochondria] → citrulline [mitochondria] + H+ [mitochondria] + histidine [cytosol]
   Genes: SLC25A2
   Evidence: PMID 14598172 Closed in the default model.

1023. MAR06317
   citrulline [mitochondria] + ornithine [cytosol] + H+ [inner mitochondria] → citrulline [cytosol] + H+ [mitochondria] + ornithine [mitochondria]
   Genes: SLC25A15 or SLC25A2
   Evidence: PMID 14598172 Closed in the default model.

1024. MAR06318
   citrulline [cytosol] + H+ [cytosol] + ornithine [mitochondria] → citrulline [mitochondria] + H+ [mitochondria] + ornithine [cytosol]
   Genes: SLC25A15 or SLC25A2
   Evidence: PMID 14598172 Closed in the default model.

1025. MAR06327
   citrulline [mitochondria] + H+ [inner mitochondria] → citrulline [cytosol] + H+ [mitochondria]
   Genes: SLC25A15 or SLC25A2
   Evidence: PMID 14598172, 8132483 Closed in the default model.

1026. Amino Acid-Polyamine-Organocation (Apc) Tcdb:2.A.3.8.15
   citrulline [cytosol] + ornithine [extracellular] → citrulline [extracellular] + ornithine [cytosol]
   Genes: SLC7A9
   Evidence: PMID 14770309, 14770310 Closed in the default model.

1027. MAR05579
   lysine [cytosol] + ornithine [extracellular] ⇌ lysine [extracellular] + ornithine [cytosol]
   Genes: SLC7A6 or SLC7A5
   Evidence: PMID 14770309, 14770310

1028. MAR05071
   lysine [extracellular] → lysine [cytosol]
   Genes: SLC7A2 or SLC38A4 or SLC7A1 or SLC7A3
   Evidence: PMID 17466261, 7718542, 10049700, 10072483, 10391915, 10574970, 11004451, 11311135, 11389679, 11557028, 11564694, 11742812, 11827462, 12117417, 12824232, 14574404, 14770310, 7690540, 9751058, 9759917, 12883891, 16288981, 1904693, 4424190, 6432599, 9868191, 15465786, 16082501 Closed in the default model.

1029. MAR05842
   lysine [cytosol] + Na+ [extracellular] + serine [extracellular] → lysine [extracellular] + Na+ [cytosol] + serine [cytosol]
   Genes: SLC7A6 or SLC3A1 or SLC7A7
   Evidence: PMID 14770309, 14770310 Closed in the default model.

1030. MAR05910
   lysine [extracellular] + serine [cytosol] → lysine [cytosol] + serine [extracellular]
   Genes: SLC7A9 and SLC7A6 and SLC3A1
   Evidence: PMID 14770309, 14770310

1031. MAR05847
   lysine [cytosol] + methionine [extracellular] + Na+ [extracellular] → lysine [extracellular] + methionine [cytosol] + Na+ [cytosol]
   Genes: SLC7A6
   Evidence: PMID 14770309, 14770310

1032. MAR05911
   lysine [extracellular] + methionine [cytosol] → lysine [cytosol] + methionine [extracellular]
   Genes: SLC7A9 and SLC7A6 and SLC3A1
   Evidence: PMID 14770309, 14770310

1033. MAR05852
   lysine [cytosol] + Na+ [extracellular] + tryptophan [extracellular] → lysine [extracellular] + Na+ [cytosol] + tryptophan [cytosol]
   Genes: SLC7A6
   Evidence: PMID 14770309, 14770310

1034. MAR05912
   lysine [extracellular] + tryptophan [cytosol] → lysine [cytosol] + tryptophan [extracellular]
   Genes: SLC7A9 and SLC7A6 and SLC3A1
   Evidence: PMID 14770309, 14770310

1035. MAR05857
   lysine [cytosol] + Na+ [extracellular] + phenylalanine [extracellular] → lysine [extracellular] + Na+ [cytosol] + phenylalanine [cytosol]
   Genes: SLC7A6
   Evidence: PMID 14770309, 14770310

1036. MAR05913
   lysine [extracellular] + phenylalanine [cytosol] → lysine [cytosol] + phenylalanine [extracellular]
   Genes: SLC7A9 and SLC7A6 and SLC3A1
   Evidence: PMID 14770309, 14770310

1037. MAR05862
   lysine [cytosol] + Na+ [extracellular] + tyrosine [extracellular] → lysine [extracellular] + Na+ [cytosol] + tyrosine [cytosol]
   Genes: SLC7A6
   Evidence: PMID 14770309, 14770310

1038. MAR05914
   lysine [extracellular] + tyrosine [cytosol] → lysine [cytosol] + tyrosine [extracellular]
   Genes: SLC7A9 and SLC7A6 and SLC3A1
   Evidence: PMID 14770309, 14770310

Subsystem: Transport reactions